Thioredoxin in Yarrowia lipolytica
Subsystem of Genome-scale model of Yarrowia lipolytica W29 (yhong075-sketch/iyali26_gem), a genome-scale metabolic model of Yarrowia lipolytica. It holds 3 reactions and 5 genes.

1. hydrogen peroxide reductase (thioredoxin) (R402), EC 1.11.1.24
   hydrogen peroxide + TRX1 => 2 H2O + TRX1-disulphide  (cytoplasm)
   Genes: YALI1_B19932g and YALI1_F02309g

2. hydrogen peroxide reductase (thioredoxin) (R403), EC 1.11.1.16, 1.11.1.15
   hydrogen peroxide + TRX1 => 2 H2O + TRX1-disulphide  (mitochondria)
   Genes: (YALI1_F11583g and YALI1_F02309g) or YALI1_E27791g

3. hydrogen peroxide reductase (thioredoxin) (R404), EC 1.11.1.16, 1.11.1.15
   hydrogen peroxide + TRX1 => 2 H2O + TRX1-disulphide  (peroxisome)
   Genes: COBRAProtein432 and YALI1_F02309g